Path2Models BMID000000141645: Aminoacyl-tRNA biosynthesis
Organism: Lactobacillus casei (strain ATCC 334)
27 reactions and 51 genes.
The model assigns no subsystems; reactions are grouped by the KEGG pathway of their KEGG reaction, so a group may be only a fragment of its pathway. Arrows are two-way because the pipeline did not curate directions.

- H(+) + phosphate + L-selenocysteinyl-tRNA(Sec) <=> selenophosphate + L-seryl-tRNA(Sec) in the intracellular. selenophosphate:L-seryl-tRNASec selenium transferase (EC 2.9.1.1), encoded by LSEI_2712 or MetaCyc_GH4S_2709_MONOMER.
- H(+) + ATP + L-serine + tRNA(Sec) <=> diphosphate(3-) + AMP + L-seryl-tRNA(Sec) in the intracellular. L-serine:tRNASec ligase (AMP-forming) (EC 6.1.1.11), encoded by LSEI_1836 or MetaCyc_GH4S_1835_MONOMER.
- H(+) + diphosphate(3-) + AMP + L-isoleucyl-tRNA(Ile) <=> L-isoleucine zwitterion + ATP + tRNA(Ile) in the intracellular. L-Isoleucine:tRNA(Ile) ligase (AMP-forming) (EC 6.1.1.5), encoded by LSEI_1280 or MetaCyc_GH4S_1279_MONOMER.
- H(+) + diphosphate(3-) + AMP + Asn-tRNA(Asn) <=> L-asparagine zwitterion + ATP + tRNA(Asn) in the intracellular. L-Asparagine:tRNA(Asn) ligase (AMP-forming) (EC 6.1.1.22), encoded by LSEI_1485 or MetaCyc_GH4S_1484_MONOMER.
- ATP + L-aspartate(1-) + tRNA(Asn) <=> diphosphate(3-) + AMP + L-aspartyl-tRNA(Asn) in the intracellular. L-Aspartate:tRNAAsp ligase (AMP-forming) (EC 6.1.1.-, 6.1.1.23), encoded by MetaCyc_GH4S_1484_MONOMER.
- ATP + L-aspartate(1-) + tRNA(Asp) <=> diphosphate(3-) + AMP + L-aspartyl-tRNA(Asn) in the intracellular. L-Aspartate:tRNA(Asp) ligase (AMP-forming) (EC 6.1.1.12, 6.1.1.23), encoded by LSEI_1526 or MetaCyc_GH4S_1525_MONOMER.
- H2O + ATP + L-glutamine zwitterion + L-aspartyl-tRNA(Asn) <=> 2 H(+) + ADP + L-glutamate + Asn-tRNA(Asn) + phosphate in the intracellular. Asp-tRNA(Asn):L-glutamine amido-ligase (ADP-forming) (EC 6.3.5.6), encoded by LSEI_1057 or LSEI_1058 or LSEI_1059 or MetaCyc_GH4S_1056_MONOMER.
- H2O + ATP + L-glutamine zwitterion + L-glutamyl-tRNA(Glu) <=> 2 H(+) + ADP + L-glutamate + Gln-tRNA(Gln) + phosphate in the intracellular. Glu-tRNA(Gln):L-glutamine amido-ligase(ADP-forming) (EC 6.3.5.7), encoded by LSEI_1057 or LSEI_1058 or LSEI_1059 or MetaCyc_GH4S_1056_MONOMER or MetaCyc_GH4S_1057_MONOMER or MetaCyc_GH4S_1058_MONOMER.
- H(+) + diphosphate(3-) + AMP + Gln-tRNA(Gln) <=> ATP + L-glutamine zwitterion + tRNA(Gln) in the intracellular. L-Glutamine:tRNA(Gln) ligase (AMP-forming) (EC 6.1.1.18), no gene assigned.
- H(+) + ATP + tRNA(Gln) + L-glutamate <=> diphosphate(3-) + AMP + L-glutamyl-tRNA(Glu) in the intracellular. L-Glutamate:tRNA(Gln) ligase (AMP-forming) (EC 6.1.1.24), encoded by LSEI_2313 or MetaCyc_GH4S_2311_MONOMER.
- ATP + L-glutamate + tRNA(Glu) <=> diphosphate(3-) + AMP + L-glutamyl-tRNA(Glu) in the intracellular. L-glutamate:tRNA(Glu) ligase (AMP-forming) (EC 6.1.1.17, 6.1.1.24), encoded by LSEI_2313 or MetaCyc_GH4S_2311_MONOMER.
- H(+) + diphosphate(3-) + AMP + L-histidyl-tRNA(His) <=> L-histidine zwitterion + ATP + tRNA(His) in the intracellular. L-Histidine:tRNA(His) ligase (AMP-forming) (EC 6.1.1.21), encoded by LSEI_1527 or MetaCyc_GH4S_1526_MONOMER.
- H(+) + diphosphate(3-) + AMP + L-phenylalanyl-tRNA(Phe) <=> ATP + tRNA(Phe) + L-phenylalanine in the intracellular. L-Phenylalanine:tRNA(Ala) ligase (AMP-forming) (EC 6.1.1.20), encoded by LSEI_1671 or LSEI_1672 or MetaCyc_GH4S_1671_MONOMER or MetaCyc_GH4S_1670_MONOMER.
- 2 H(+) + diphosphate(3-) + AMP + Arg-tRNA(Arg) <=> ATP + L-argininium(1+) + tRNA(Arg) in the intracellular. L-Arginine:tRNA(Arg) ligase (AMP-forming) (EC 6.1.1.19), encoded by LSEI_1728 or MetaCyc_GH4S_1727_MONOMER.
- H(+) + ATP + L-cysteine zwitterion + tRNA(Cys) <=> diphosphate(3-) + AMP + L-cysteinyl-tRNA(Cys) in the intracellular. L-Cysteine:tRNA(Cys) ligase (AMP-forming) (EC 6.1.1.16), encoded by LSEI_2308 or MetaCyc_GH4S_2306_MONOMER.
- H(+) + diphosphate(3-) + AMP + glycyl-tRNA(Gly) <=> glycine + ATP + tRNA(Gly) in the intracellular. glycine:tRNA(Gly) ligase (AMP-forming) (EC 6.1.1.14), encoded by LSEI_1503 or LSEI_1504 or MetaCyc_GH4S_1502_MONOMER or MetaCyc_GH4S_1503_MONOMER.
- H(+) + diphosphate(3-) + AMP + L-seryl-tRNA(Ser) <=> ATP + L-serine + tRNA(Ser) in the intracellular. L-Serine:tRNA(Ser) ligase (AMP-forming) (EC 6.1.1.11), encoded by LSEI_1836 or MetaCyc_GH4S_1835_MONOMER.
- H(+) + diphosphate(3-) + AMP + Met-tRNA(Met) <=> ATP + L-methionine zwitterion + tRNA(Met) in the intracellular. L-Methionine:tRNAMet ligase (AMP-forming) (EC 6.1.1.10), encoded by LSEI_2603.
- H(+) + diphosphate(3-) + AMP + L-valyl-tRNA(Val) <=> L-valine zwitterion + ATP + tRNA(Val) in the intracellular. L-Valine:tRNAVal ligase (AMP-forming) (EC 6.1.1.9), encoded by LSEI_1251 or MetaCyc_GH4S_1250_MONOMER.
- H(+) + diphosphate(3-) + AMP + Ala-tRNA(Ala) <=> ATP + L-alanine zwitterion + tRNA(Ala) in the intracellular. L-Alanine:tRNA(Ala) ligase (AMP-forming) (EC 6.1.1.7), encoded by LSEI_0784 or MetaCyc_GH4S_783_MONOMER.
- H(+) + ATP + L-lysinium(1+) + MNXM95609 <=> diphosphate(3-) + AMP + L-lysyl-tRNA(Lys) in the intracellular. L-Lysine:tRNALys ligase (AMP-forming) (EC 6.1.1.6), encoded by LSEI_2532 or MetaCyc_GH4S_2265_MONOMER or MetaCyc_GH4S_2529_MONOMER.
- H(+) + diphosphate(3-) + AMP + Leu-tRNA(Leu) <=> L-leucine zwitterion + ATP + tRNA(Leu) in the intracellular. L-Leucine:tRNA(Leu) ligase (AMP-forming) (EC 6.1.1.4), encoded by LSEI_0883 or MetaCyc_GH4S_882_MONOMER.
- H(+) + diphosphate(3-) + AMP + L-threonyl-tRNA(Thr) <=> L-threonine zwitterion + ATP + tRNA(Thr) in the intracellular. L-Threonine:tRNA(Thr) ligase (AMP-forming) (EC 6.1.1.3), encoded by LSEI_1703 or MetaCyc_GH4S_1702_MONOMER.
- H(+) + diphosphate(3-) + AMP + L-tryptophyl-tRNA(Trp) <=> ATP + tRNA(Trp) + L-tryptophan zwitterion in the intracellular. L-Tryptophan -tRNA(Trp) ligase (AMP-forming) (EC 6.1.1.2), encoded by LSEI_2624 or MetaCyc_GH4S_2621_MONOMER.
- H(+) + diphosphate(3-) + AMP + L-tyrosyl-tRNA(Tyr) <=> ATP + L-tyrosine zwitterion + tRNA(Tyr) in the intracellular. L-Tyrosine:tRNA(Tyr) ligase (AMP-forming) (EC 6.1.1.1), encoded by LSEI_2031 or MetaCyc_GH4S_2030_MONOMER.
- H(+) + diphosphate(3-) + AMP + L-prolyl-tRNA(Pro) <=> L-proline + ATP + tRNA(Pro) in the intracellular. L-proline:tRNA(Pro) ligase (AMP-forming) (EC 6.1.1.15), encoded by LSEI_1579 or MetaCyc_GH4S_1578_MONOMER.
- (6S)-5,6,7,8-tetrahydrofolate + N-formylmethionyl-tRNA(fMet) <=> 10-formyltetrahydrofolate(2-) + Met-tRNA(Met) in the intracellular. 10-Formyltetrahydrofolate:L-methionyl-tRNA N-formyltransferase (EC 2.1.2.9), encoded by LSEI_1625.

Genes: LSEI_2712, MetaCyc_GH4S_2709_MONOMER, LSEI_1625, LSEI_1280, MetaCyc_GH4S_1279_MONOMER, LSEI_1485, MetaCyc_GH4S_1484_MONOMER, LSEI_1527, MetaCyc_GH4S_1526_MONOMER, LSEI_1671, LSEI_1672, MetaCyc_GH4S_1671_MONOMER, MetaCyc_GH4S_1670_MONOMER, LSEI_1728, MetaCyc_GH4S_1727_MONOMER, LSEI_2308, MetaCyc_GH4S_2306_MONOMER, LSEI_1503, LSEI_1504, MetaCyc_GH4S_1502_MONOMER, MetaCyc_GH4S_1503_MONOMER, LSEI_1526, MetaCyc_GH4S_1525_MONOMER, LSEI_1836, MetaCyc_GH4S_1835_MONOMER, LSEI_2603, LSEI_1251, MetaCyc_GH4S_1250_MONOMER, LSEI_0784, MetaCyc_GH4S_783_MONOMER, LSEI_2532, MetaCyc_GH4S_2265_MONOMER, MetaCyc_GH4S_2529_MONOMER, LSEI_0883, MetaCyc_GH4S_882_MONOMER, LSEI_1703, MetaCyc_GH4S_1702_MONOMER, LSEI_2624, MetaCyc_GH4S_2621_MONOMER, LSEI_2031, MetaCyc_GH4S_2030_MONOMER, LSEI_1579, MetaCyc_GH4S_1578_MONOMER, LSEI_1057, LSEI_1058, LSEI_1059, MetaCyc_GH4S_1056_MONOMER, MetaCyc_GH4S_1057_MONOMER, MetaCyc_GH4S_1058_MONOMER, LSEI_2313, MetaCyc_GH4S_2311_MONOMER